Lactobacillus reuteri CF48-3A (Tjmoutinho/Lactobacillus): Reactions with no subsystem (part 1 of 2)
Organism: Limosilactobacillus reuteri CF48-3A
279 reactions and 204 genes.

1. N-Acyl-L-aspartate amidohydrolase, EC 3.5.1.15
   H2O + N-Acyl-L-aspartate <=> L-Aspartate + Carboxylic acid  (cytosol)
   Genes: 525341_._3_._peg_._1378

2. aminopeptidase, EC 3.4.13.18
   H2O + gly-asp-L <=> Glycine + L-Aspartate  (cytosol)
   Genes: 525341_._3_._peg_._643 or 525341_._3_._peg_._1686

3. Gly-Phe aminopeptidase, EC 3.4.11.2
   H2O + Gly-Phe <=> Glycine + L-Phenylalanine  (cytosol)
   Genes: 525341_._3_._peg_._643 or 525341_._3_._peg_._1686

4. aminopeptidase, EC 3.4.13.18
   H2O + L-alanylglycine <=> Glycine + L-Alanine  (cytosol)
   Genes: 525341_._3_._peg_._643 or 525341_._3_._peg_._1686

5. Gly-Try aminopeptidase, EC 3.4.11.2
   H2O + Gly-Tyr <=> Glycine + L-Tyrosine  (cytosol)
   Genes: 525341_._3_._peg_._643 or 525341_._3_._peg_._1686

6. aminopeptidase, EC 3.4.13.18
   H2O + Gly-Gln <=> Glycine + L-Glutamine  (cytosol)
   Genes: 525341_._3_._peg_._643 or 525341_._3_._peg_._1686

7. Gly-Cys aminopeptidase, EC 3.4.11.2
   H2O + Gly-Cys <=> Glycine + L-Cysteine  (cytosol)
   Genes: 525341_._3_._peg_._643 or 525341_._3_._peg_._1686

8. methionyl aminopeptidase
   H2O + gly-glu-L <=> L-Glutamate + Glycine  (cytosol)
   Genes: 525341_._3_._peg_._643 or 525341_._3_._peg_._1686

9. 10-Formyltetrahydrofolate:L-glutamate ligase (ADP-forming), EC 6.3.2.12, 6.3.2.17
   ATP + L-Glutamate + 10-Formyltetrahydrofolate => ADP + Phosphate + H+ + 10-Formyl-THF-L-glutamate  (cytosol)
   Genes: (525341_._3_._peg_._1523 or 525341_._3_._peg_._778) and (525341_._3_._peg_._1523 or 525341_._3_._peg_._778)

10. methionyl aminopeptidase
   H2O + ala-L-glu-L <=> L-Glutamate + L-Alanine  (cytosol)
   Genes: 525341_._3_._peg_._643 or 525341_._3_._peg_._1686

11. 4-Hydroxy-L-glutamate:2-oxoglutarate aminotransferase, EC 2.6.1.23
   2-Oxoglutarate + 4-Hydroxy-L-glutamate <=> L-Glutamate + 4-Hydroxy-2-oxoglutarate  (cytosol)
   Genes: 525341_._3_._peg_._1395 or 525341_._3_._peg_._405 or 525341_._3_._peg_._642

12. ATP:L-glutamate 1-phosphotransferase, EC 2.7.2.13
   ATP + L-Glutamate + H+ <=> ADP + L-Glutamyl 1-phosphate  (cytosol)
   Genes: 525341_._3_._peg_._504

13. GramPositiveBiomass auto biomass
   41.2914 ATP + 0.00793966 NAD + 0.00793966 NADP + 0.00793966 CoA + 0.00793966 FAD + 0.00793966 Pyridoxal phosphate + 0.00793966 S-Adenosyl-L-methionine + 0.261005 L-Glutamate + 0.00793966 Heme + 0.00793966 Mn2+ + 0.409331 Glycine + 0.00793966 Zn2+ + 0.267561 L-Alanine + 0.0424026 GTP + 0.323695 L-Lysine + 0.148326 L-Aspartate + 0.00793966 GSH + 0.00793966 Sulfate + 0.193398 L-Arginine + 0.0261242 CTP + 0.261005 L-Glutamine + 0.216753 L-Serine + 0.00793966 TPP + 0.00793966 Cu2+ + 0.113498 L-Methionine + 0.0282247 UTP + 0.00793966 Ca2+ + 0.0544956 L-Tryptophan + 0.176189 L-Phenylalanine + 41.257 H+ + 0.11104 L-Tyrosine + 0.056954 L-Cysteine + 0.00793966 Tetrahydrofolate + 0.00793966 Cl- + 0.34746 L-Leucine + 0.0164753 dATP + 0.00793966 Putrescine + 0.0819482 L-Histidine + 0.161028 L-Proline + 0.148326 L-Asparagine + 0.00793966 Co2+ + 0.307716 L-Valine + 0.186842 L-Threonine + 0.00793966 Calomide + 0.00793966 10-Formyltetrahydrofolate + 0.00793966 K+ + 0.00793966 Riboflavin + 0.0104012 dGTP + 0.00793966 Mg + 0.00793966 Spermidine + 0.270429 L-Isoleucine + 0.00793966 5-Methyltetrahydrofolate + 0.0104012 dCTP + 0.0164753 TTP + 0.00793966 Siroheme + 0.00180606 Bactoprenyl diphosphate + 0.00793966 Fe2+ + 0.00793966 fe3 + 0.00180606 tcam + 0.00793966 ACP + 0.00793966 2-Demethylmenaquinone 8 + 0.00793966 Menaquinone 8 + 0.00858713 phosphatidylethanolamine dioctadecanoyl + 0.00858713 Phosphatidylglycerol dioctadecanoyl + 0.00793966 Ubiquinone-8 + 0.00180606 Peptidoglycan polymer (n subunits) + 0.00180606 glycerol teichoic acid (n=45), linked, unsubstituted + 0.00180606 glycerol teichoic acid (n=45), linked, D-ala substituted + 0.00180606 glycerol teichoic acid (n=45), linked, glucose substituted + 0.00858713 Diisoheptadecanoylphosphatidylethanolamine + 0.00858713 Dianteisoheptadecanoylphosphatidylethanolamine + 0.00858713 Diisoheptadecanoylphosphatidylglycerol + 0.00858713 Dianteisoheptadecanoylphosphatidylglycerol + 0.00180606 Stearoyllipoteichoic acid (n=24), linked, unsubstituted + 0.00180606 Isoheptadecanoyllipoteichoic acid (n=24), linked, unsubstituted + 0.00180606 Anteisoheptadecanoyllipoteichoic acid (n=24), linked, unsubstituted + 0.00180606 Stearoyllipoteichoic acid (n=24), linked, glucose substituted + 0.00180606 Isoheptadecanoyllipoteichoic acid (n=24), linked, glucose substituted + 0.00180606 Anteisoheptadecanoyllipoteichoic acid (n=24), linked, glucose substituted + 0.00180606 Stearoyllipoteichoic acid (n=24), linked, N-acetyl-D-glucosamine + 0.00180606 Isoheptadecanoyllipoteichoic acid (n=24), linked, N-acetyl-D-glucosamine + 0.00180606 Anteisoheptadecanoyllipoteichoic acid (n=24), linked, N-acetyl-D-glucosamine + 0.00180606 Stearoyllipoteichoic acid (n=24), linked, D-alanine substituted + 0.00180606 Isoheptadecanoyllipoteichoic acid (n=24), linked, D-alanine substituted + 0.00180606 Anteisoheptadecanoyllipoteichoic acid (n=24), linked, D-alanine substituted + 0.00858713 Stearoylcardiolipin (B. subtilis) + 0.00858713 Isoheptadecanoylcardiolipin (B. subtilis) + 0.00858713 Anteisoheptadecanoylcardiolipin (B. subtilis) + Protein biosynthesis + DNA replication + RNA transcription => 45.354 H2O + 41.257 ADP + 41.2491 Phosphate + 0.184899 PPi + 0.00793966 Dimethylbenzimidazole + 0.00793966 Cobinamide + Biomass + 0.00793966 apo-ACP + 0.00722423 Peptidoglycan polymer (n-1 subunits)  (cytosol)

14. Peptidoglycan subunit synthesis
   Undecaprenyl-diphospho-N-acetylmuramoyl--N-acetylglucosamine-L-ala-D-glu-meso-2-6-diaminopimeloyl-D-ala-D-ala + Peptidoglycan polymer (n-1 subunits) <=> Bactoprenyl diphosphate + Peptidoglycan polymer (n subunits)  (cytosol)
   Genes: 525341_._3_._peg_._1320 or 525341_._3_._peg_._786

15. Teichoic acid (glucose substituted) export, EC 3.6.3.40
   Prenol-45n teichoic acid-glucose substituted + Peptidoglycan polymer (n-1 subunits) => H+ + Undecaprenylphosphate + glycerol teichoic acid (n=45), linked, glucose substituted  (cytosol)

16. Teichoic acid (unsubstituted) export, EC 3.6.3.40
   Prenol-45n teichoic acid + Peptidoglycan polymer (n-1 subunits) => H+ + Undecaprenylphosphate + glycerol teichoic acid (n=45), linked, unsubstituted  (cytosol)

17. Teichoic acid (D-alanine substituted) export, EC 3.6.3.40
   Prenol-45n teichoic acid-alanine substituted + Peptidoglycan polymer (n-1 subunits) => H+ + Undecaprenylphosphate + glycerol teichoic acid (n=45), linked, D-ala substituted  (cytosol)

18. methionyl aminopeptidase
   H2O + ala-L-Thr-L <=> L-Alanine + L-Threonine  (cytosol)
   Genes: 525341_._3_._peg_._643 or 525341_._3_._peg_._1686

19. aminopeptidase, EC 3.4.13.18
   H2O + Ala-Gln <=> L-Alanine + L-Glutamine  (cytosol)
   Genes: 525341_._3_._peg_._643 or 525341_._3_._peg_._1686

20. aminopeptidase, EC 3.4.13.18
   H2O + ala-L-asp-L <=> L-Alanine + L-Aspartate  (cytosol)
   Genes: 525341_._3_._peg_._643 or 525341_._3_._peg_._1686

21. aminopeptidase, EC 3.4.13.18
   H2O + Ala-His <=> L-Alanine + L-Histidine  (cytosol)
   Genes: 525341_._3_._peg_._643 or 525341_._3_._peg_._1686

22. methionyl aminopeptidase
   H2O + H+ + met-L-ala-L <=> L-Alanine + L-Methionine  (cytosol)
   Genes: 525341_._3_._peg_._643 or 525341_._3_._peg_._1686

23. aminopeptidase, EC 3.4.13.18
   H2O + Gly-Met <=> Glycine + L-Methionine  (cytosol)
   Genes: 525341_._3_._peg_._643 or 525341_._3_._peg_._1686

24. Gly-Leu aminopeptidase, EC 3.4.11.2
   H2O + Gly-Leu <=> Glycine + L-Leucine  (cytosol)
   Genes: 525341_._3_._peg_._643 or 525341_._3_._peg_._1686

25. Glycodeoxycholate amidohydrolase, EC 3.5.1.24
   H2O + Glycodeoxycholate <=> Glycine + Deoxycholate  (cytosol)
   Genes: 525341_._3_._peg_._1950 or 525341_._3_._peg_._766

26. methionyl aminopeptidase
   H2O + gly-asn-L <=> Glycine + L-Asparagine  (cytosol)
   Genes: 525341_._3_._peg_._643 or 525341_._3_._peg_._1686

27. Taurodeoxycholate amidohydrolase, EC 3.5.1.24
   H2O + Taurodeoxycholate <=> Taurine + Deoxycholate  (cytosol)
   Genes: 525341_._3_._peg_._1950 or 525341_._3_._peg_._766

28. thiazole phosphate synthesis
   ATP + L-Tyrosine + L-Cysteine + 1-deoxy-D-xylulose5-phosphate => H2O + CO2 + PPi + AMP + L-Alanine + 2 H+ + 4-Methyl-5--2-phosphoethyl-thiazole + 4-Hydroxy-benzylalcohol  (cytosol)
   Genes: 525341_._3_._peg_._1409

29. O-Acylcarnitine acylhydrolase, EC 3.1.1.28
   H2O + O-Acylcarnitine <=> Carboxylic acid + H+ + Carnitine  (cytosol)
   Genes: 525341_._3_._peg_._1434

30. rxn07056, EC 3.5.1.1, 3.5.1.12, 3.5.1.19
   H2O + Amide <=> NH3 + Carboxylic acid  (cytosol)
   Genes: 525341_._3_._peg_._933 or 525341_._3_._peg_._934

31. palmitoyl-lipoteichoic acid synthesis (n=24), linked, glucose substituted, EC 2.4.1.52
   24 UDP-glucose + Palmitoyllipoteichoic acid (n=24), linked, unsubstituted <=> 24 UDP + Palmitoyllipoteichoic acid (n=24), linked, glucose substituted  (cytosol)
   Genes: 525341_._3_._peg_._283

32. [Acyl-carrier-protein] acetyltransferase
   CoA + Myristoyl-ACP <=> Myristoyl-CoA + ACP  (cytosol)
   Genes: 525341_._3_._peg_._1445

33. stearyl-ACP:[acyl-carrier-protein] transferase, EC 2.3.1.3
   CoA + H+ + Octodecanoyl-ACP <=> strcoa + ACP  (cytosol)
   Genes: 525341_._3_._peg_._1445

34. 13-methyl-tetra-decanoyl-ACP:[acyl-carrier-protein] transferase, EC 2.3.1.0
   CoA + 2 H+ + 13-methyl-tetra-decanoyl-ACP <=> fa3coa + ACP  (cytosol)
   Genes: 525341_._3_._peg_._1445

35. 2-methylbutanoyl-CoA:[acyl-carrier-protein] transferase, EC 2.3.1.0
   2-Methylbutyryl-CoA + ACP <=> CoA + H+ + 2-methylbutyryl-ACP  (cytosol)
   Genes: 525341_._3_._peg_._1445

36. 4-methyl-3-oxo-hexanoyl-ACP:malonyl-[acyl-carrier-protein] C-acyltransferase (decarboxylating), EC 2.3.1.0
   Malonyl-acyl-carrierprotein- + 2-methylbutyryl-ACP => CO2 + ACP + 4-methyl-3-oxo-hexanoyl-ACP  (cytosol)
   Genes: 525341_._3_._peg_._1443 and 525341_._3_._peg_._1447

37. 2-methylpropionyl-CoA:[acyl-carrier-protein] transferase, EC 2.3.1.0
   Isobutyryl-CoA + ACP <=> CoA + H+ + isobutyryl-ACP  (cytosol)
   Genes: 525341_._3_._peg_._1445

38. 2-methylpropionyl-ACP:malonyl-[acyl-carrier-protein] C-acyltransferase (decarboxylating), EC 2.3.1.0
   Malonyl-acyl-carrierprotein- + isobutyryl-ACP => CO2 + ACP + 4-methyl-3-oxo-pentanoyl-ACP  (cytosol)
   Genes: 525341_._3_._peg_._1443 and 525341_._3_._peg_._1447

39. 14-methyl-hexa-decanoyl-ACP:[acyl-carrier-protein] transferase, EC 2.3.1.0
   CoA + 2 H+ + 14-methyl-hexa-decanoyl-ACP <=> fa12coa + ACP  (cytosol)
   Genes: 525341_._3_._peg_._1445

40. anteisoheptadecanoyl-glycerol-3-phosphate O-acyltransferase, EC 2.3.1.15
   Glycerol-3-phosphate + fa12coa => CoA + 1-anteisoheptadecanoyl-sn-glycerol 3-phosphate  (cytosol)

41. anteisoheptadecanoyl-1-acylglycerol-3-phosphate O-acyltransferase, EC 2.3.1.51
   fa12coa + 1-anteisoheptadecanoyl-sn-glycerol 3-phosphate => CoA + H+ + 1,2-dianteisoheptadecanoyl-sn-glycerol 3-phosphate  (cytosol)

42. anteisoheptadecanoyl-Diacylglycerol kinase, EC 2.7.1.107
   ATP + 1,2-Dianteisoheptadecanoyl-sn-glycerol <=> ADP + 1,2-dianteisoheptadecanoyl-sn-glycerol 3-phosphate  (cytosol)
   Genes: 525341_._3_._peg_._926

43. anteisoheptadecanoyl-phosphatidate cytidylyltransferase, EC 2.7.7.41
   CTP + 1,2-dianteisoheptadecanoyl-sn-glycerol 3-phosphate <=> PPi + H+ + CDP-1,2-dianteisoheptadecanoylglycerol  (cytosol)
   Genes: 525341_._3_._peg_._970

44. anteisoheptadecanoyl-CDPdiacylglycerol:sn-glycerol-3-phosphate 3-phosphatidyltransferase, EC 2.7.8.5
   Glycerol-3-phosphate + CDP-1,2-dianteisoheptadecanoylglycerol <=> CMP + Dianteisoheptadecanoylphosphatidylglycerophosphate  (cytosol)
   Genes: 525341_._3_._peg_._1512

45. anteisoheptadecanoyl-Phosphatidylglycerophosphate phosphohydrolase, EC 3.1.3.27
   H2O + Dianteisoheptadecanoylphosphatidylglycerophosphate => Phosphate + H+ + Dianteisoheptadecanoylphosphatidylglycerol  (cytosol)

46. anteisoheptadecanoyl-cardiolipin synthase
   2 Dianteisoheptadecanoylphosphatidylglycerol => Glycerol + Anteisoheptadecanoylcardiolipin (B. subtilis)  (cytosol)

47. Glycerophosphodiester phosphodiesterase (Glycerophosphoglycerol), EC 3.1.4.46
   H2O + Glycerophosphoglycerol <=> H+ + Glycerol-3-phosphate + Glycerol  (cytosol)
   Genes: 525341_._3_._peg_._271

48. isopentadecanoyl-CDPdiacylglycerol:sn-glycerol-3-phosphate 3-phosphatidyltransferase, EC 2.7.8.5
   Glycerol-3-phosphate + CDP-1,2-diisopentadecanoylglycerol <=> CMP + Diisopentadecanoylphosphatidylglycerophosphate  (cytosol)
   Genes: 525341_._3_._peg_._1512

49. anteisopentadecanoyl-CDPdiacylglycerol:sn-glycerol-3-phosphate 3-phosphatidyltransferase, EC 2.7.8.5
   Glycerol-3-phosphate + CDP-1,2-dianteisopentadecanoylglycerol <=> CMP + Dianteisopentadecanoylphosphatidylglycerophosphate  (cytosol)
   Genes: 525341_._3_._peg_._1512

50. Phosphatidylglycerol synthase (n-C16:0), EC 2.7.8.5
   Glycerol-3-phosphate + CDP-1,2-dihexadecanoylglycerol <=> CMP + Phosphatidylglycerophosphate dihexadecanoyl  (cytosol)
   Genes: 525341_._3_._peg_._1512

51. Phosphatidylglycerol synthase (n-C18:1), EC 2.7.8.5
   Glycerol-3-phosphate + CDP-1,2-dioctadec-11-enoylglycerol <=> CMP + Phosphatidylglycerophosphate dioctadec-11-enoyl  (cytosol)
   Genes: 525341_._3_._peg_._1512

52. isohexadecanoyl-CDPdiacylglycerol:sn-glycerol-3-phosphate 3-phosphatidyltransferase, EC 2.7.8.5
   Glycerol-3-phosphate + CDP-1,2-diisohexadecanoylglycerol <=> CMP + Diisohexadecanoylphosphatidylglycerophosphate  (cytosol)
   Genes: 525341_._3_._peg_._1512

53. Phosphatidylglycerol synthase (n-C18:0), EC 2.7.8.5
   Glycerol-3-phosphate + CDP-1,2-dioctadecanoylglycerol <=> CMP + Phosphatidylglycerophosphate dioctadecanoyl  (cytosol)
   Genes: 525341_._3_._peg_._1512

54. Phosphatidylglycerol synthase (n-C14:1), EC 2.7.8.5
   Glycerol-3-phosphate + CDP-1,2-ditetradec-7-enoylglycerol <=> CMP + Phosphatidylglycerophosphate ditetradec-7-enoyl  (cytosol)
   Genes: 525341_._3_._peg_._1512

55. Phosphatidylglycerol synthase (n-C14:0), EC 2.7.8.5
   Glycerol-3-phosphate + CDP-1,2-ditetradecanoylglycerol <=> CMP + Phosphatidylglycerophosphate ditetradecanoyl  (cytosol)
   Genes: 525341_._3_._peg_._1512

56. isoheptadecanoyl-CDPdiacylglycerol:sn-glycerol-3-phosphate 3-phosphatidyltransferase, EC 2.7.8.5
   Glycerol-3-phosphate + CDP-1,2-diisoheptadecanoylglycerol <=> CMP + Diisoheptadecanoylphosphatidylglycerophosphate  (cytosol)
   Genes: 525341_._3_._peg_._1512

57. isoheptadecanoyl-Phosphatidylglycerophosphate phosphohydrolase, EC 3.1.3.27
   H2O + Diisoheptadecanoylphosphatidylglycerophosphate => Phosphate + H+ + Diisoheptadecanoylphosphatidylglycerol  (cytosol)

58. isoheptadecanoyl-cardiolipin synthase
   2 Diisoheptadecanoylphosphatidylglycerol => Glycerol + Isoheptadecanoylcardiolipin (B. subtilis)  (cytosol)

59. isotetradecanoyl-CDPdiacylglycerol:sn-glycerol-3-phosphate 3-phosphatidyltransferase, EC 2.7.8.5
   Glycerol-3-phosphate + CDP-1,2-diisotetradecanoylglycerol <=> CMP + Diisotetradecanoylphosphatidylglycerophosphate  (cytosol)
   Genes: 525341_._3_._peg_._1512

60. Phosphatidylglycerol synthase (n-C12:0), EC 2.7.8.5
   Glycerol-3-phosphate + CDP-1,2-didodecanoylglycerol <=> CMP + Phosphatidylglycerophosphate didodecanoyl  (cytosol)
   Genes: 525341_._3_._peg_._1512

61. Phosphatidylglycerol synthase (n-C16:1), EC 2.7.8.5
   Glycerol-3-phosphate + CDP-1,2-dihexadec-9-enoylglycerol <=> CMP + Phosphatidylglycerophosphate dihexadec-9-enoyl  (cytosol)
   Genes: 525341_._3_._peg_._1512

62. Lysophospholipase L2 (2-acylglycerophosphotidate, n-C18:0), EC 3.1.1.5
   2 H+ + Glycerol-3-phosphate + ocdca => H2O + 2-octadecanoyl-sn-glycerol 3-phosphate  (cytosol)

63. Phospholipase A1 (phosphatidate, n-C18:0) (periplasm), EC 3.1.1.32
   H+ + ocdca + 2-octadecanoyl-sn-glycerol 3-phosphate => H2O + 1,2-dioctadecanoyl-sn-glycerol 3-phosphate  (cytosol)

64. CDP-diacylglycerol synthetase (n-C18:0), EC 2.7.7.41
   CTP + 1,2-dioctadecanoyl-sn-glycerol 3-phosphate <=> PPi + H+ + CDP-1,2-dioctadecanoylglycerol  (cytosol)
   Genes: 525341_._3_._peg_._970

65. diacylglycerol kinase (n-C18:0), EC 2.7.1.107
   ATP + 1,2-Diacyl-sn-glycerol dioctadecanoyl <=> ADP + 1,2-dioctadecanoyl-sn-glycerol 3-phosphate  (cytosol)
   Genes: 525341_._3_._peg_._926

66. isoheptadecanoyl-glycerol-3-phosphate O-acyltransferase, EC 2.3.1.15
   Glycerol-3-phosphate + fa11coa => CoA + 1-isoheptadecanoyl-sn-glycerol 3-phosphate  (cytosol)

67. isoheptadecanoyl-1-acylglycerol-3-phosphate O-acyltransferase, EC 2.3.1.51
   fa11coa + 1-isoheptadecanoyl-sn-glycerol 3-phosphate => CoA + H+ + 1,2-diisoheptadecanoyl-sn-glycerol 3-phosphate  (cytosol)

68. isoheptadecanoyl-Diacylglycerol kinase, EC 2.7.1.107
   ATP + 1,2-Diisoheptadecanoyl-sn-glycerol <=> ADP + 1,2-diisoheptadecanoyl-sn-glycerol 3-phosphate  (cytosol)
   Genes: 525341_._3_._peg_._926

69. isoheptadecanoyl-phosphatidate cytidylyltransferase, EC 2.7.7.41
   CTP + 1,2-diisoheptadecanoyl-sn-glycerol 3-phosphate <=> PPi + H+ + CDP-1,2-diisoheptadecanoylglycerol  (cytosol)
   Genes: 525341_._3_._peg_._970

70. isoheptadecanoyl-CDPdiacylglycerol-serine O-phosphatidyltransferase, EC 2.7.8.8
   L-Serine + CDP-1,2-diisoheptadecanoylglycerol => CMP + 2 H+ + Diisoheptadecanoylphosphatidylserine  (cytosol)

71. isoheptadecanoyl-phosphatidylserine decarboxylase, EC 4.1.1.65
   2 H+ + Diisoheptadecanoylphosphatidylserine => CO2 + Diisoheptadecanoylphosphatidylethanolamine  (cytosol)

72. anteisoheptadecanoyl-CDPdiacylglycerol-serine O-phosphatidyltransferase, EC 2.7.8.8
   L-Serine + CDP-1,2-dianteisoheptadecanoylglycerol => CMP + 2 H+ + Dianteisoheptadecanoylphosphatidylserine  (cytosol)

73. anteisoheptadecanoyl-phosphatidylserine decarboxylase, EC 4.1.1.65
   2 H+ + Dianteisoheptadecanoylphosphatidylserine => CO2 + Dianteisoheptadecanoylphosphatidylethanolamine  (cytosol)

74. 12-methyl-tetra-decanoyl-ACP:[acyl-carrier-protein] transferase, EC 2.3.1.0
   CoA + 2 H+ + 12-methyl-tetra-decanoyl-ACP <=> fa4coa + ACP  (cytosol)
   Genes: 525341_._3_._peg_._1445

75. 12-methyl-tridecanoyl-ACP:[acyl-carrier-protein] transferase, EC 2.3.1.0
   CoA + 2 H+ + 12-methyl-tridecanoyl-ACP <=> fa1coa + ACP  (cytosol)
   Genes: 525341_._3_._peg_._1445

76. 15-methyl-hexa-decanoyl-ACP:[acyl-carrier-protein] transferase, EC 2.3.1.0
   CoA + 2 H+ + 15-methyl-hexa-decanoyl-ACP <=> fa11coa + ACP  (cytosol)
   Genes: 525341_._3_._peg_._1445

77. 14-methyl-pentadecanoyl-ACP:[acyl-carrier-protein] transferase, EC 2.3.1.0
   CoA + 2 H+ + 14-methyl-pentadecanoyl-ACP <=> fa6coa + ACP  (cytosol)
   Genes: 525341_._3_._peg_._1445

78. 3-methylbutanoyl-CoA:[acyl-carrier-protein] transferase, EC 2.3.1.0
   Isovaleryl-CoA + ACP <=> CoA + H+ + isovaleryl-ACP  (cytosol)
   Genes: 525341_._3_._peg_._1445

79. 3-methylbutanoyl-ACP:malonyl-[acyl-carrier-protein] C-acyltransferase (decarboxylating), EC 2.3.1.0
   Malonyl-acyl-carrierprotein- + isovaleryl-ACP => CO2 + ACP + 5-methyl-3-oxo-hexanoyl-ACP  (cytosol)
   Genes: 525341_._3_._peg_._1443 and 525341_._3_._peg_._1447

80. 5-methyl-3-oxo-hexanoyl-ACP:NADP+ oxidoreductase, EC 1.1.1.0
   NADPH + H+ + 5-methyl-3-oxo-hexanoyl-ACP => NADP + 5-methyl-3-hydroxy-hexanoyl-ACP  (cytosol)

81. 5-methyl-3-hydroxy-hexanoyl-ACP hydro-lyase, EC 4.2.1.0
   5-methyl-3-hydroxy-hexanoyl-ACP => H2O + 5-methyl-trans-hex-2-enoyl-ACP  (cytosol)

82. 5-methyl-trans-hex-2-enoyl-ACP:NAD+ oxidoreductase (A-specific), EC 1.3.1.0
   NADH + H+ + 5-methyl-trans-hex-2-enoyl-ACP => NAD + 5-methyl-hexanoyl-ACP  (cytosol)
   Genes: 525341_._3_._peg_._1437

83. 5-methyl-hexanoyl-ACP:malonyl-[acyl-carrier-protein] C-acyltransferase (decarboxylating), EC 2.3.1.0
   Malonyl-acyl-carrierprotein- + 5-methyl-hexanoyl-ACP => CO2 + ACP + 7-methyl-3-oxo-octanoyl-ACP  (cytosol)
   Genes: 525341_._3_._peg_._1443 and 525341_._3_._peg_._1447

84. 7-methyl-3-oxo-octanoyl-ACP:NADP+ oxidoreductase, EC 1.1.1.0
   NADPH + H+ + 7-methyl-3-oxo-octanoyl-ACP => NADP + 7-methyl-3-hydroxy-octanoyl-ACP  (cytosol)

85. 7-methyl-3-hydroxy-octanoyl-ACP hydro-lyase, EC 4.2.1.0
   7-methyl-3-hydroxy-octanoyl-ACP => H2O + 7-methyl-trans-oct-2-enoyl-ACP  (cytosol)

86. 7-methyl-trans-oct-2-enoyl-ACP:NAD+ oxidoreductase (A-specific), EC 1.3.1.0
   NADH + H+ + 7-methyl-trans-oct-2-enoyl-ACP => NAD + 7-methyl-octanoyl-ACP  (cytosol)
   Genes: 525341_._3_._peg_._1437

87. 7-methyl-octanoyl-ACP:malonyl-[acyl-carrier-protein] C-acyltransferase (decarboxylating), EC 2.3.1.0
   Malonyl-acyl-carrierprotein- + 7-methyl-octanoyl-ACP => CO2 + ACP + 9-methyl-3-oxo-decanoyl-ACP  (cytosol)
   Genes: 525341_._3_._peg_._1443 and 525341_._3_._peg_._1447

88. 9-methyl-3-oxo-decanoyl-ACP:NADP+ oxidoreductase, EC 1.1.1.0
   NADPH + H+ + 9-methyl-3-oxo-decanoyl-ACP => NADP + 9-methyl-3-hydroxy-decanoyl-ACP  (cytosol)

89. 9-methyl-3-hydroxy-decanoyl-ACP hydro-lyase, EC 4.2.1.0
   9-methyl-3-hydroxy-decanoyl-ACP => H2O + 9-methyl-trans-dec-2-enoyl-ACP  (cytosol)

90. 9-methyl-trans-dec-2-enoyl-ACP:NAD+ oxidoreductase (A-specific), EC 1.3.1.0
   NADH + H+ + 9-methyl-trans-dec-2-enoyl-ACP => NAD + 9-methyl-decanoyl-ACP  (cytosol)
   Genes: 525341_._3_._peg_._1437

91. 9-methyl-decanoyl-ACP:malonyl-[acyl-carrier-protein] C-acyltransferase (decarboxylating), EC 2.3.1.0
   Malonyl-acyl-carrierprotein- + 9-methyl-decanoyl-ACP => CO2 + ACP + 11-methyl-3-oxo-dodecanoyl-ACP  (cytosol)
   Genes: 525341_._3_._peg_._1443 and 525341_._3_._peg_._1447

92. 11-methyl-3-oxo-dodecanoyl-ACP:NADP+ oxidoreductase, EC 1.1.1.0
   NADPH + H+ + 11-methyl-3-oxo-dodecanoyl-ACP => NADP + 11-methyl-3-hydroxy-dodecanoyl-ACP  (cytosol)

93. 11-methyl-3-hydroxy-dodecanoyl-ACP hydro-lyase, EC 4.2.1.0
   11-methyl-3-hydroxy-dodecanoyl-ACP => H2O + 11-methyl-trans-dodec-2-enoyl-ACP  (cytosol)

94. 11-methyl-trans-dodec-2-enoyl-ACP:NAD+ oxidoreductase (A-specific), EC 1.3.1.0
   NADH + H+ + 11-methyl-trans-dodec-2-enoyl-ACP => NAD + 11-methyl-dodecanoyl-ACP  (cytosol)
   Genes: 525341_._3_._peg_._1437

95. 11-methyl-dodecanoyl-ACP:malonyl-[acyl-carrier-protein] C-acyltransferase (decarboxylating), EC 2.3.1.0
   Malonyl-acyl-carrierprotein- + 11-methyl-dodecanoyl-ACP => CO2 + ACP + 13-methyl-3-oxo-tetra-decanoyl-ACP  (cytosol)
   Genes: 525341_._3_._peg_._1443 and 525341_._3_._peg_._1447

96. 13-methyl-3-oxo-tetra-decanoyl-ACP:NADP+ oxidoreductase, EC 1.1.1.0
   NADPH + H+ + 13-methyl-3-oxo-tetra-decanoyl-ACP => NADP + 13-methyl-3-hydroxy-tetra-decanoyl-ACP  (cytosol)

97. 13-methyl-3-hydroxy-tetra-decanoyl-ACP hydro-lyase, EC 4.2.1.0
   13-methyl-3-hydroxy-tetra-decanoyl-ACP => H2O + 13-methyl-trans-tetra-dec-2-enoyl-ACP  (cytosol)

98. 13-methyl-trans-tetra-dec-2-enoyl-ACP:NAD+ oxidoreductase (A-specific), EC 1.3.1.0
   NADH + H+ + 13-methyl-trans-tetra-dec-2-enoyl-ACP => NAD + 13-methyl-tetra-decanoyl-ACP  (cytosol)
   Genes: 525341_._3_._peg_._1437

99. 13-methyl-tetra-decanoyl-ACP:malonyl-[acyl-carrier-protein] C-acyltransferase (decarboxylating), EC 2.3.1.0
   Malonyl-acyl-carrierprotein- + 13-methyl-tetra-decanoyl-ACP => CO2 + ACP + 15-methyl-3-oxo-hexa-decanoyl-ACP  (cytosol)
   Genes: 525341_._3_._peg_._1443 and 525341_._3_._peg_._1447

100. 15-methyl-3-oxo-hexa-decanoyl-ACP:NADP+ oxidoreductase, EC 1.1.1.0
   NADPH + H+ + 15-methyl-3-oxo-hexa-decanoyl-ACP => NADP + 15-methyl-3-hydroxy-hexa-decanoyl-ACP  (cytosol)

101. 15-methyl-3-hydroxy-hexa-decanoyl-ACP hydro-lyase, EC 4.2.1.0
   15-methyl-3-hydroxy-hexa-decanoyl-ACP => H2O + 15-methyl-trans-hexa-dec-2-enoyl-ACP  (cytosol)

102. 15-methyl-trans-hexa-dec-2-enoyl-ACP:NAD+ oxidoreductase (A-specific), EC 1.3.1.0
   NADH + H+ + 15-methyl-trans-hexa-dec-2-enoyl-ACP => NAD + 15-methyl-hexa-decanoyl-ACP  (cytosol)
   Genes: 525341_._3_._peg_._1437

103. 4-methyl-3-oxo-hexanoyl-ACP:NADP+ oxidoreductase, EC 1.1.1.0
   NADPH + H+ + 4-methyl-3-oxo-hexanoyl-ACP => NADP + 4-methyl-3-hydroxy-hexanoyl-ACP  (cytosol)

104. 4-methyl-3-hydroxy-hexanoyl-ACP hydro-lyase, EC 4.2.1.0
   4-methyl-3-hydroxy-hexanoyl-ACP => H2O + 4-methyl-trans-hex-2-enoyl-ACP  (cytosol)

105. 4-methyl-trans-hex-2-enoyl-ACP:NAD+ oxidoreductase (A-specific), EC 1.3.1.0
   NADH + H+ + 4-methyl-trans-hex-2-enoyl-ACP => NAD + 4-methyl-hexanoyl-ACP  (cytosol)
   Genes: 525341_._3_._peg_._1437

106. 4-methyl-hexanoyl-ACP:malonyl-[acyl-carrier-protein] C-acyltransferase (decarboxylating), EC 2.3.1.0
   Malonyl-acyl-carrierprotein- + 4-methyl-hexanoyl-ACP => CO2 + ACP + 6-methyl-3-oxo-octanoyl-ACP  (cytosol)
   Genes: 525341_._3_._peg_._1443 and 525341_._3_._peg_._1447

107. 6-methyl-3-oxo-octanoyl-ACP:NADP+ oxidoreductase, EC 1.1.1.0
   NADPH + H+ + 6-methyl-3-oxo-octanoyl-ACP => NADP + 6-methyl-3-hydroxy-octanoyl-ACP  (cytosol)

108. 6-methyl-3-hydroxy-octanoyl-ACP hydro-lyase, EC 4.2.1.0
   6-methyl-3-hydroxy-octanoyl-ACP => H2O + 6-methyl-trans-oct-2-enoyl-ACP  (cytosol)

109. 6-methyl-trans-oct-2-enoyl-ACP:NAD+ oxidoreductase (A-specific), EC 1.3.1.0
   NADH + H+ + 6-methyl-trans-oct-2-enoyl-ACP => NAD + 6-methyl-octanoyl-ACP  (cytosol)
   Genes: 525341_._3_._peg_._1437

110. 6-methyl-octanoyl-ACP:malonyl-[acyl-carrier-protein] C-acyltransferase (decarboxylating), EC 2.3.1.0
   Malonyl-acyl-carrierprotein- + 6-methyl-octanoyl-ACP => CO2 + ACP + 8-methyl-3-oxo-decanoyl-ACP  (cytosol)
   Genes: 525341_._3_._peg_._1443 and 525341_._3_._peg_._1447

111. 8-methyl-3-oxo-decanoyl-ACP:NADP+ oxidoreductase, EC 1.1.1.0
   NADPH + H+ + 8-methyl-3-oxo-decanoyl-ACP => NADP + 8-methyl-3-hydroxy-decanoyl-ACP  (cytosol)

112. 8-methyl-3-hydroxy-decanoyl-ACP hydro-lyase, EC 4.2.1.0
   8-methyl-3-hydroxy-decanoyl-ACP => H2O + 8-methyl-trans-dec-2-enoyl-ACP  (cytosol)

113. 8-methyl-trans-dec-2-enoyl-ACP:NAD+ oxidoreductase (A-specific), EC 1.3.1.0
   NADH + H+ + 8-methyl-trans-dec-2-enoyl-ACP => NAD + 8-methyl-decanoyl-ACP  (cytosol)
   Genes: 525341_._3_._peg_._1437

114. 8-methyl-decanoyl-ACP:malonyl-[acyl-carrier-protein] C-acyltransferase (decarboxylating), EC 2.3.1.0
   Malonyl-acyl-carrierprotein- + 8-methyl-decanoyl-ACP => CO2 + ACP + 10-methyl-3-oxo-dodecanoyl-ACP  (cytosol)
   Genes: 525341_._3_._peg_._1443 and 525341_._3_._peg_._1447

115. 10-methyl-3-oxo-dodecanoyl-ACP:NADP+ oxidoreductase, EC 1.1.1.0
   NADPH + H+ + 10-methyl-3-oxo-dodecanoyl-ACP => NADP + 10-methyl-3-hydroxy-dodecanoyl-ACP  (cytosol)

116. 10-methyl-3-hydroxy-dodecanoyl-ACP hydro-lyase, EC 4.2.1.0
   10-methyl-3-hydroxy-dodecanoyl-ACP => H2O + 10-methyl-trans-dodec-2-enoyl-ACP  (cytosol)

117. 10-methyl-trans-dodec-2-enoyl-ACP:NAD+ oxidoreductase (A-specific), EC 1.3.1.0
   NADH + H+ + 10-methyl-trans-dodec-2-enoyl-ACP => NAD + 10-methyl-dodecanoyl-ACP  (cytosol)
   Genes: 525341_._3_._peg_._1437

118. 10-methyl-dodecanoyl-ACP:malonyl-[acyl-carrier-protein] C-acyltransferase (decarboxylating), EC 2.3.1.0
   Malonyl-acyl-carrierprotein- + 10-methyl-dodecanoyl-ACP => CO2 + ACP + 12-methyl-3-oxo-tetra-decanoyl-ACP  (cytosol)
   Genes: 525341_._3_._peg_._1443 and 525341_._3_._peg_._1447

119. 12-methyl-3-oxo-tetra-decanoyl-ACP:NADP+ oxidoreductase, EC 1.1.1.0
   NADPH + H+ + 12-methyl-3-oxo-tetra-decanoyl-ACP => NADP + 12-methyl-3-hydroxy-tetra-decanoyl-ACP  (cytosol)

120. 12-methyl-3-hydroxy-tetra-decanoyl-ACP hydro-lyase, EC 4.2.1.0
   12-methyl-3-hydroxy-tetra-decanoyl-ACP => H2O + 12-methyl-trans-tetra-dec-2-enoyl-ACP  (cytosol)

121. 12-methyl-trans-tetra-dec-2-enoyl-ACP:NAD+ oxidoreductase (A-specific), EC 1.3.1.0
   NADH + H+ + 12-methyl-trans-tetra-dec-2-enoyl-ACP => NAD + 12-methyl-tetra-decanoyl-ACP  (cytosol)
   Genes: 525341_._3_._peg_._1437

122. 12-methyl-tetra-decanoyl-ACP:malonyl-[acyl-carrier-protein] C-acyltransferase (decarboxylating), EC 2.3.1.0
   Malonyl-acyl-carrierprotein- + 12-methyl-tetra-decanoyl-ACP => CO2 + ACP + 14-methyl-3-oxo-hexa-decanoyl-ACP  (cytosol)
   Genes: 525341_._3_._peg_._1443 and 525341_._3_._peg_._1447

123. 14-methyl-3-oxo-hexa-decanoyl-ACP:NADP+ oxidoreductase, EC 1.1.1.0
   NADPH + H+ + 14-methyl-3-oxo-hexa-decanoyl-ACP => NADP + 14-methyl-3-hydroxy-hexa-decanoyl-ACP  (cytosol)

124. 14-methyl-3-hydroxy-hexa-decanoyl-ACP hydro-lyase, EC 4.2.1.0
   14-methyl-3-hydroxy-hexa-decanoyl-ACP => H2O + 14-methyl-trans-hexa-dec-2-enoyl-ACP  (cytosol)

125. 14-methyl-trans-hexa-dec-2-enoyl-ACP:NAD+ oxidoreductase (A-specific), EC 1.3.1.0
   NADH + H+ + 14-methyl-trans-hexa-dec-2-enoyl-ACP => NAD + 14-methyl-hexa-decanoyl-ACP  (cytosol)
   Genes: 525341_._3_._peg_._1437

126. DNA replication
   => DNA replication  (cytosol)
   Genes: 525341_._3_._peg_._1014 and 525341_._3_._peg_._1656 and 525341_._3_._peg_._1671 and 525341_._3_._peg_._1947 and 525341_._3_._peg_._217 and 525341_._3_._peg_._218 and 525341_._3_._peg_._221 and 525341_._3_._peg_._222 and 525341_._3_._peg_._224 and 525341_._3_._peg_._564 and 525341_._3_._peg_._570 and 525341_._3_._peg_._708 and 525341_._3_._peg_._807 and 525341_._3_._peg_._821 and 525341_._3_._peg_._824 and 525341_._3_._peg_._825 and 525341_._3_._peg_._908 and 525341_._3_._peg_._909 and 525341_._3_._peg_._914

127. ATP:guanidinoethyyl-methyl-phosphate phosphotransferase, EC 2.7.3.7
   ATP + Guanidinoethyl methyl phosphate <=> ADP + H+ + N'-Phosphoguanidinoethyl methyl phosphate  (cytosol)
   Genes: 525341_._3_._peg_._559

128. O-Succinylbenzoyl-CoA 1,4-dihydroxy-2-naphthoate-lyase, EC 4.1.3.36
   Succinylbenzoyl-CoA => CoA + 1-4-Dihydroxy-2-naphthoate  (cytosol)
   Genes: 525341_._3_._peg_._1600

129. ATP:D-ribose-5-phosphate 1-phosphotransferase, EC 2.7.1.18
   ATP + H+ + ribose-5-phosphate <=> ADP + Ribose 1,5-bisphosphate  (cytosol)
   Genes: 525341_._3_._peg_._1898

130. isopentadecanoyl-lipoteichoic acid synthesis (n=24), linked, glucose substituted, EC 2.4.1.52
   24 UDP-glucose + Isopentadecanoyllipoteichoic acid (n=24), linked, unsubstituted <=> 24 UDP + Isopentadecanoyllipoteichoic acid (n=24), linked, glucose substituted  (cytosol)
   Genes: 525341_._3_._peg_._283

131. rxn03463, EC 2.4.99.8
   CMP-N-acetylneuraminate + GT1a <=> CMP + H+ + GQ1  (cytosol)
   Genes: 525341_._3_._peg_._1679

132. Lactose galactohydrolase, EC 3.2.1.108, 3.2.1.23
   H2O + LACT <=> D-Glucose + Galactose  (cytosol)
   Genes: 525341_._3_._peg_._438 or 525341_._3_._peg_._1219 or 525341_._3_._peg_._437 or 525341_._3_._peg_._1219

133. Maltodextrin glucosidase (maltopentaose)
   H2O + Maltopentaose <=> D-Glucose + Maltotetraose  (cytosol)
   Genes: 525341_._3_._peg_._286

134. Maltodextrin glucosidase (maltohexaose)
   H2O + Maltohexaose <=> D-Glucose + Maltopentaose  (cytosol)
   Genes: 525341_._3_._peg_._286

135. Maltodextrin glucosidase (maltotetraose)
   H2O + Maltotetraose <=> D-Glucose + Amylotriose  (cytosol)
   Genes: 525341_._3_._peg_._286

136. D-glucose aldose-ketose-isomerase, EC 5.3.1.5
   D-Glucose <=> D-Fructose  (cytosol)
   Genes: 525341_._3_._peg_._471

137. ATP:D-fructose 6-phosphotransferase, EC 2.7.1.1, 2.7.1.4
   ATP + D-Fructose <=> ADP + H+ + D-fructose-6-phosphate  (cytosol)
   Genes: 525341_._3_._peg_._1618

138. ITP:D-fructose-6-phosphate 1-phosphotransferase, EC 2.7.1.11
   ITP + D-fructose-6-phosphate <=> H+ + IDP + D-fructose-1,6-bisphosphate  (cytosol)
   Genes: 525341_._3_._peg_._1848 or 525341_._3_._peg_._767

139. UTP:D-fructose-6-phosphate 1-phosphotransferase, EC 2.7.1.11
   UTP + D-fructose-6-phosphate <=> UDP + H+ + D-fructose-1,6-bisphosphate  (cytosol)
   Genes: 525341_._3_._peg_._1848 or 525341_._3_._peg_._767

140. ADP:D-fructose-6-phosphate 1-phosphotransferase, EC 2.7.1.146
   ADP + D-fructose-6-phosphate <=> AMP + 2 H+ + D-fructose-1,6-bisphosphate  (cytosol)
   Genes: 525341_._3_._peg_._487 or 525341_._3_._peg_._770